AGORA2 Bifidobacterium longum subsp longum CMCC P0001: Propanoate metabolism
Organism: Bifidobacterium longum subsp longum CMCC P0001
9 reactions and 21 genes.

- 2-Hydroxybutyrate + NAD+ <=> 2-Oxobutanoate + H+ + NADH in the cytosol. 2-Hydroxybutyrate:NAD+ Oxidoreductase (EC 1.1.1.27), encoded by F778_RS0107540 or WP_013140782.1 or WP_013140986.1 or F778_RS0101180.
- 2-Oxobutanoate + CoA => Formate + Propanoyl-CoA in the cytosol. 2-Oxobutanoate formate lyase (EC 2.3.1.54), encoded by F778_RS0101670.
- choloyl-CoA(4-) + Propanoyl-CoA <=> 3alpha,7alpha,12alpha-trihydroxy-24-oxo-5beta-cholestan-26-oyl-CoA(4-) + CoA in the cytosol. Propanoyl-CoA:acetyl-CoA C-acyltransferase, encoded by F778_RS0100200 or F778_RS0103100 or WP_007053629.1 or F778_RS0100205.
- phosphate + Propanoyl-CoA => CoA + Propanoyl phosphate in the cytosol. Phosphate acetyltransferase (EC 2.3.1.8), encoded by F778_RS0101780 or WP_013140541.1.
- ADP + Propanoyl phosphate <=> ATP + Propionate in the cytosol. Propionate kinase (EC 2.7.2.1), encoded by F778_RS0101785 or WP_011068227.1.
- (S)-methylmalonyl-CoA(5-) + Pyruvate <=> Oxaloacetate + Propanoyl-CoA in the cytosol. S 2 Methyl 3 oxopropanoyl CoA pyruvate carboxyltransferase, encoded by F778_RS0102750 or WP_013140696.1.
- Malonyl-CoA + Pyruvate <=> Acetyl-CoA + Oxaloacetate in the cytosol. Malonyl CoA pyruvate carboxytransferase, encoded by F778_RS0102750 or WP_013140696.1.
- Acetoacetate + ATP + CoA => Acetoacetyl-CoA + AMP + Diphosphate in the cytosol. Acetoacetyl Coenzyme A:Acetate Coa-Transferase (EC 6.2.1.16), encoded by (F778_RS0106695 or F778_RS0103200 or F778_RS0101860 or F778_RS0100845) and unknown gene.
- CoA + 3-oxopropanoate + NADP+ <=> H+ + Malonyl-CoA + NADPH in the cytosol. 3-Oxopropanoate:NADP+ oxidoreductase (decarboxylating, CoA-acetylating), encoded by WP_013140075.1 or F778_RS0105135.